One subsystem of GCF_000203855.3_ASM20385v3_genomic (zimmmermann-kogadeeva-group/GEMsembler), a genome-scale metabolic model of an organism or community that the file does not name: 9 reactions and 4 genes.

1. Acetamide amidohydrolase, EC 3.5.1.4
   H2O + Acetamide -> NH3 + Acetate  (cytosol)
   Genes: NC_004567.2_1044413_1045873

2. L-Tryptophan:2-oxoglutarate aminotransferase, EC 2.6.1.1, 2.6.1.57, 2.6.1.27
   2-Oxoglutarate + L-Tryptophan <-> L-Glutamate + Indolepyruvate  (cytosol)
   Genes: NC_004567.2_1578273_1579436 or NC_004567.2_2383641_2384723 or NC_004567.2_1165573_1164500

3. 5-Hydroxy-L-tryptophan:2-oxoglutarate aminotransferase, EC 2.6.1.1, 2.6.1.57, 2.6.1.27
   2-Oxoglutarate + 5-Hydroxy-L-tryptophan <-> L-Glutamate + 5-Hydroxyindolepyruvate  (cytosol)
   Genes: NC_004567.2_1578273_1579436 or NC_004567.2_2383641_2384723 or NC_004567.2_1165573_1164500

4. 2-phenylacetamide amidohydrolase, EC 3.5.1.4
   H2O + H+ + 2-Phenylacetamide -> NH3 + PACT  (cytosol)
   Genes: NC_004567.2_1044413_1045873

5. Indole-3-acetamide amidohydrolase, EC 3.5.1.4
   H2O + Indole-3-acetamide -> NH3 + Indoleacetate  (cytosol)
   Genes: NC_004567.2_1044413_1045873

6. 4-Guanidinobutanamide amidohydrolase, EC 3.5.1.4
   H2O + 4-Guanidinobutanamide -> NH3 + 4-Guanidinobutanoate  (cytosol)
   Genes: NC_004567.2_1044413_1045873

7. AMID5, EC 3.5.1.4
   H2O + Acrylamide -> NH3 + Acrylate  (cytosol)
   Genes: NC_004567.2_1044413_1045873

8. Acylamide aminohydrolase, EC 3.5.1.4
   H2O + Benzamide -> NH3 + Benzoate  (cytosol)
   Genes: NC_004567.2_1044413_1045873

9. Monocarboxylic acid amide amidohydrolase, EC 3.5.1.4
   H2O + Monocarboxylic acid amide -> NH3 + Carboxylic acid  (cytosol)
   Genes: NC_004567.2_1044413_1045873

Subsystem: indole-3-acetate biosynthesis II